Phenylalanine, tyrosine and tryptophan biosynthesis in Methanobacterium formicicum DSM 3637
Subsystem of Methanobacterium_formicicum_DSM_3637 (FreilichLab/Supplementary_methanogenesis), a genome-scale metabolic model of Methanobacterium formicicum DSM 3637. It holds 19 reactions and 17 genes.
The model file names no subsystems; reactions are grouped by the subsystem or pathway that their identifiers have in BiGG, VMH, KEGG or MetaCyc, so a group may be only a fragment of its pathway.

1. Phosphoenolpyruvate:D-erythrose-4-phosphate (rxn01332_c0), EC 2.5.1.54, 4.1.2.15
   D-Erythrose4-phosphate + H2O + Phosphoenolpyruvate -> Phosphate + H+ + DAHP  (cytosol)
   Genes: MMP1528

2. 2-Dehydro-3-deoxy-D-arabino-heptonate 7-phosphate phosphate-lyase (rxn02212_c0), EC 4.2.3.4
   DAHP -> Phosphate + H+ + 5-Dehydroquinate  (cytosol)
   Genes: MMP0006

3. 3-Dehydroquinate hydro-lyase (rxn02213_c0), EC 4.2.1.10
   5-Dehydroquinate -> 3-Dehydroshikimate + H2O  (cytosol)
   Genes: MMP1394

4. Shikimate:NADP+ 5-oxidoreductase (rxn01740_c0), EC 1.1.1.25, 1.1.1.282
   Shikimate + NADP <-> NADPH + H+ + 3-Dehydroshikimate  (cytosol)
   Genes: MMP0936

5. ATP:shikimate 3-phosphotransferase (rxn01739_c0), EC 2.7.1.71
   ATP + Shikimate <-> ADP + 3-phosphoshikimate  (cytosol)
   Genes: MMP0320

6. Phosphoenolpyruvate:3-phosphoshikimate (rxn02476_c0), EC 2.5.1.19
   3-phosphoshikimate + Phosphoenolpyruvate <-> Phosphate + H+ + 5-O--1-Carboxyvinyl-3-phosphoshikimate  (cytosol)
   Genes: MMP1205

7. 5-O-(1-Carboxyvinyl)-3-phosphoshikimate phosphate-lyase (rxn01255_c0), EC 4.2.3.5
   5-O--1-Carboxyvinyl-3-phosphoshikimate -> Phosphate + H+ + Chorismate  (cytosol)
   Genes: MMP1333

8. Chorismate pyruvate-lyase (amino-accepting) (rxn00727_c0), EC 4.1.3.27
   L-Glutamine + Chorismate -> H+ + Anthranilate + Pyruvate + L-Glutamate  (cytosol)
   Genes: MMP1006 and MMP1005

9. N-(5-Phospho-D-ribosyl)anthranilate:pyrophosphate (rxn00791_c0), EC 2.4.2.18
   PRPP + Anthranilate -> N-5-phosphoribosyl-anthranilate + PPi  (cytosol)
   Genes: MMP1007

10. N-(5-Phospho-beta-D-ribosyl)anthranilate ketol-isomerase (rxn02508_c0), EC 5.3.1.24
   N-5-phosphoribosyl-anthranilate <-> 1-(2-carboxyphenylamino)-1-deoxyribulose 5-phosphate  (cytosol)
   Genes: MMP1004

11. 1-(2-Carboxyphenylamino)-1-deoxy-D-ribulose-5-phosphate (rxn02507_c0), EC 4.1.1.48
   H+ + 1-(2-carboxyphenylamino)-1-deoxyribulose 5-phosphate -> Indoleglycerol phosphate + H2O + CO2  (cytosol)
   Genes: MMP1008

12. (1S,2R)-1-C-(indol-3-yl)glycerol 3-phosphate (rxn01682_c0), EC 4.1.2.8, 4.2.1.20
   Indoleglycerol phosphate <-> indol + Glyceraldehyde3-phosphate  (cytosol)
   Genes: MMP1003 and MMP1002

13. L-Serine hydro-lyase (adding indoleglycerol-phosphate) (rxn00474_c0), EC 4.2.1.122, 4.2.1.20
   L-Serine + indol -> L-Tryptophan + H2O  (cytosol)
   Genes: MMP1003 and MMP1002

14. Chorismate pyruvate-lyase (amino-accepting) (rxn00726_c0), EC 4.1.3.27
   Chorismate + NH3 -> H+ + Anthranilate + H2O + Pyruvate  (cytosol)
   Genes: MMP1006 and MMP1005

15. Chorismate pyruvatemutase (rxn01256_c0), EC 5.4.99.5
   Chorismate -> Prephenate  (cytosol)

16. Prephenate hydro-lyase (decarboxylating) (rxn01000_c0), EC 4.2.1.51, 4.2.1.91
   Prephenate + H+ -> Phenylpyruvate + H2O + CO2  (cytosol)
   Genes: MMP1528

17. Prephenate:NADP+ oxidoreductase(decarboxylating) (rxn01269_c0), EC 1.3.1.13
   Prephenate + NADP -> NADPH + CO2 + p-hydroxyphenylpyruvate  (cytosol)
   Genes: MMP1514

18. Prephenate:NAD+ oxidoreductase(decarboxylating) (rxn01268_c0), EC 1.3.1.12
   Prephenate + NAD -> NADH + CO2 + p-hydroxyphenylpyruvate  (cytosol)
   Genes: MMP1514

19. L-Aspartate:2-oxoglutarate aminotransferase (rxn01270_c0), EC 2.6.1.57, 2.6.1.78
   Pretyrosine + Oxaloacetate <-> Prephenate + L-Aspartate  (cytosol)
   Genes: MMP1072 or MMP1527

Genes: MMP1528, MMP1004, MMP1006, MMP1005, MMP1003, MMP1002, MMP1394, MMP1333, MMP0006, MMP1007, MMP1205, MMP1514, MMP0320, MMP1072, MMP1527, MMP1008, MMP0936